One subsystem of Rectum.out.p_ctg.gfa.seq.fa.len.linear.fa.bin.313 (ParkinsonLab/ChickenGIT_modeling), a genome-scale metabolic model of an organism or community that the file does not name: 7 reactions and 3 genes.

reaction | equation | compartment | EC | gene rule | PMID
L-Cysteine hydrogen-sulfide-lyase (deaminating; pyruvate-forming) | H2O + L-Cysteine -> H+ + NH3 + Pyruvate + H2S | cytosol | 4.4.1.13, 4.4.1.6, 4.4.1.8 | Rectum_out_p_ctg_gfa_seq_fa_len_linear_f_119889_118768 or Rectum_out_p_ctg_gfa_seq_fa_len_linear_f_137539_136400 or Rectum_out_p_ctg_gfa_seq_fa_len_linear_f_1667592_1666738 | -
L-Cystine L-Cysteine-lyase (deaminating) | H2O + L-Cystine <-> NH3 + Pyruvate + Thiocysteine | cytosol | 4.4.1.13, 4.4.1.6, 4.4.1.8 | Rectum_out_p_ctg_gfa_seq_fa_len_linear_f_119889_118768 or Rectum_out_p_ctg_gfa_seq_fa_len_linear_f_137539_136400 | -
Cystathionine L-homocysteine-lyase (deaminating) | H2O + Cystathionine -> NH3 + Pyruvate + Homocysteine | cytosol | 4.4.1.13, 4.4.1.6, 4.4.1.8 | Rectum_out_p_ctg_gfa_seq_fa_len_linear_f_119889_118768 or Rectum_out_p_ctg_gfa_seq_fa_len_linear_f_137539_136400 | -
Selenocystathionine L-homocysteine-lyase (deaminating) | H2O + Selenocystathionine -> NH3 + Pyruvate + Selenohomocysteine | cytosol | 4.4.1.13, 4.4.1.6, 4.4.1.8 | Rectum_out_p_ctg_gfa_seq_fa_len_linear_f_119889_118768 or Rectum_out_p_ctg_gfa_seq_fa_len_linear_f_137539_136400 | -
S-Alkyl-L-cysteine alkylthiol-lyase (deaminating) | H2O + H+ + S-Alkyl-L-cysteine -> NH3 + Pyruvate + Alkyl thiol | cytosol | 4.4.1.13, 4.4.1.6, 4.4.1.8 | Rectum_out_p_ctg_gfa_seq_fa_len_linear_f_119889_118768 or Rectum_out_p_ctg_gfa_seq_fa_len_linear_f_137539_136400 | -
RS-CH2-CH(NH3+)COO- thiol-lyase (deaminating) | H2O + H+ + S-Aryl-L-cysteine -> NH3 + Pyruvate + RSH | cytosol | 4.4.1.13, 4.4.1.6, 4.4.1.8 | Rectum_out_p_ctg_gfa_seq_fa_len_linear_f_119889_118768 or Rectum_out_p_ctg_gfa_seq_fa_len_linear_f_137539_136400 | -
L-cystathionine L-homocysteine-lyase (deaminating; pyruvate-forming) | H2O + (2R)-2-azaniumyl-4-{[(2R)-2-azaniumyl-2-carboxylatoethyl]sulfanyl}butanoate -> NH3 + Pyruvate + Homocysteine | cytosol | 4.4.1.13, 4.4.1.6, 4.4.1.8 | Rectum_out_p_ctg_gfa_seq_fa_len_linear_f_119889_118768 or Rectum_out_p_ctg_gfa_seq_fa_len_linear_f_137539_136400 | -

Genes: Rectum_out_p_ctg_gfa_seq_fa_len_linear_f_119889_118768, Rectum_out_p_ctg_gfa_seq_fa_len_linear_f_137539_136400, Rectum_out_p_ctg_gfa_seq_fa_len_linear_f_1667592_1666738

Subsystem: S-(6-hydroxy-4-methylhexan-4-yl)-L-cysteinylglycine degradation